Chlorocyclohexane and chlorobenzene degradation in an organism or community that the file does not name
Subsystem of BOM_ss5_draft (dr-richard-barker/Myco_tissue_RNAseq), a genome-scale metabolic model of an organism or community that the file does not name. It holds 6 reactions and 1 gene.
The model file names no subsystems; reactions are grouped by the subsystem or pathway that their identifiers have in BiGG, VMH, KEGG or MetaCyc, so a group may be only a fragment of its pathway.

- 4-Carboxymethylenebut-2-en-4-olide + H2O ⇌ Maleylacetate + H+ in the cytosol. 4-Carboxymethylenebut-2-en-4-olide lactonohydrolase (EC 3.1.1.45), encoded by KAN1674906.1.
- trans-4-Carboxymethylenebut-2-en-4-olide + H2O ⇌ H+ + Maleylacetate in the cytosol. 4-carboxymethylenebut-2-en-4-olide lactonohydrolase (EC 3.1.1.45), encoded by KAN1674906.1.
- Protoanemonin + H2O ⇌ cis-Acetylacrylate + H+ in the cytosol. Protoanemonin lactonohydrolase (EC 3.1.1.45), encoded by KAN1674906.1.
- cis-2-Chlorodienelactone + H2O ⇌ 2-Chloromaleylacetate + H+ in the cytosol. rxn03801 (EC 3.1.1.45), encoded by KAN1674906.1.
- 2,5-Dichloro-carboxymethylenebut-2-en-4-olide + H2O → 2,5-Dichloro-4-oxohex-2-enedioate + H+ in the cytosol. 4-carboxymethylenebut-2-en-4-olide lactonohydrolase (EC 3.1.1.45), encoded by KAN1674906.1.
- 2,3,5-Trichlorodienelactone + H2O → 2,3,5-Trichloromaleylacetate + H+ in the cytosol. 2,3,5-trichlorodienelactone lactonohydrolase (EC 3.1.1.45), encoded by KAN1674906.1.